One subsystem of C_difficile (behzadk/ParaGEM), a genome-scale metabolic model of an organism or community that the file does not name: 3 reactions and 1 gene.
The model file names no subsystems; reactions are grouped by the subsystem or pathway that their identifiers have in BiGG, VMH, KEGG or MetaCyc, so a group may be only a fragment of its pathway.

1. Galactose 1 phosphate uridylyltransferase, EC 2.7.7.64
   Alpha-D-Galactose 1-phosphate + H+ + UTP <-> Diphosphate + UDPgalactose  (cytosol)
   Genes: CAJ68198_1

2. Beta-glucuronidase (tryptophanyl)
   H2O + Tryptophanyl-beta-D-glucuronide -> D-Glucuronate + H+ + L-Tryptophan  (cytosol)

3. Glucuronosyltransferase (tryptophanyl)
   L-Tryptophan + UDP-D-glucuronate <-> UDP + Tryptophanyl-beta-D-glucuronide  (cytosol)

Subsystem: Galactose metabolism